One subsystem of Path2Models BMID000000142035, a genome-scale metabolic model of Cellulosilyticum lentocellum (strain ATCC 49066 / DSM 5427 / NCIMB 11756 / RHM5): 10 reactions and 16 genes.
The model assigns no subsystems; reactions are grouped by the KEGG pathway of their KEGG reaction, so a group may be only a fragment of its pathway. Arrows are two-way because the pipeline did not curate directions.

1. Hydrogen selenide:NADP+ oxidoreductase, EC 1.8.1.2, 1.8.1.9
   2 H(+) + 3 H2O + 3 NADP(+) + hydrogen selenide ⇌ 5 H(+) + selenous acid + 3 NADPH  (intracellular)
   Genes: Clole_0265 or Clole_0334 or Clole_1895 or Clole_4027

2. R09367
   H(+) + selenous acid + 4 glutathione ⇌ glutathione disulfide(2-) + 3 H2O + selenodiglutathione(2-)  (intracellular)

3. L-selenocysteine selenide-lyase (L-alanine-forming), EC 4.4.1.16
   H(+) + L-alanine zwitterion + an oxidized electron acceptor + hydrogen selenide ⇌ AH2 + L-selenocysteine zwitterion  (intracellular)
   Genes: Clole_3284

4. ATP:selenate adenylyltransferase, EC 2.7.7.4
   2 H(+) + selenic acid + ATP ⇌ 2 H(+) + diphosphate(3-) + adenosine 5'-phosphoselenate  (intracellular)
   Genes: Clole_0051 or Clole_0052 or MetaCyc_GIWK_64_MONOMER or MetaCyc_GIWK_65_MONOMER

5. Selenomethionine:tRNAMet ligase (AMP-forming), EC 6.1.1.10
   diphosphate(3-) + AMP + Sem-tRNA(Met) ⇌ L-selenomethionine + ATP + tRNA(Met)  (intracellular)
   Genes: Clole_0629

6. Selenomethionine methanethiol-lyase (deaminating), EC 4.4.1.1, 4.4.1.11
   NH4(+) + 2-oxobutanoate + methylselenol ⇌ L-selenomethionine + H2O  (intracellular)
   Genes: Clole_4164

7. 5-methyltetrahydropteroyltri-L-glutamate:L-selenohomocysteine Se-methyltransferase, EC 2.1.1.13, 2.1.1.14
   5 H(+) + L-selenomethionine + tetrahydropteroyltri-L-glutamate(4-) ⇌ 5 H(+) + selenohomocysteine + 5-methyltetrahydropteroyltri-L-glutamate(4-)  (intracellular)
   Genes: Clole_2700 or Clole_3632

8. Selenocystathionine L-homocysteine-lyase (deaminating), EC 4.4.1.8
   2 H(+) + NH4(+) + pyruvate + selenohomocysteine ⇌ 2 H(+) + L-selenocystathionine + H2O  (intracellular)
   Genes: Clole_0470 or Clole_4170 or MetaCyc_GIWK_531_MONOMER

9. Se-methyl-L-selenocysteine methaneselenol-lyase (deaminating; pyruvate-forming), EC 4.4.1.16
   H2O + Se-methyl-L-selenocysteine zwitterion ⇌ NH4(+) + pyruvate + methylselenol  (intracellular)
   Genes: Clole_3284

10. methaneselenol:NADP+ oxidoreductase, EC 1.8.1.9
   2 H2O + 2 NADP(+) + methylselenol ⇌ 2 H(+) + Methylselenic acid + 2 NADPH  (intracellular)
   Genes: Clole_0265 or Clole_0334 or Clole_1895 or Clole_4027

Subsystem: Selenocompound metabolism